A KEGG organism pathway
Organism: Yersinia pestis Antiqua (biovar Antiqua) (Prokaryotes > Bacteria > Enterobacteria > Yersinia)
Projected from a reference pathway through KEGG orthologs, so not all of it need apply to this organism.

Interactions and regulation (reference wiring, genes placed by orthology):
- YPA_2184 [ptsI] activates YPA_2183 [ptsH] by phosphorylation.
- YPA_2183 [ptsH] activates the complex of YPA_2185 [crr] + YPA_1917 [ptsG], YPA_2469 [nagE], YPA_2185 [crr], the complex of YPA_3710 [treB] + YPA_2185 [crr], the complex of YPA_2408 [celB] + YPA_2407 [celA] + YPA_2409 [celC], YPA_3014 [mtlA], the complex of YPA_1128 [manZ] + YPA_1129 [manY] + YPA_1130 [manX], the complex of YPA_0436 [agaV] + YPA_0434 [agaE] + YPA_0435 [agaW] + YPA_0433 [agaF], YPA_0433 [agaF] and the complex of YPA_2060 [ulaA] + YPA_2058 [ulaC] + YPA_2059 [ulaB] by phosphorylation.
- The complex of YPA_2185 [crr] + YPA_1917 [ptsG] is linked to D-Glucose 6-phosphate (relation type not given).
- The complex of YPA_1128 [manZ] + YPA_1129 [manY] + YPA_1130 [manX] is linked to D-Mannose 6-phosphate (relation type not given).
- YPA_2469 [nagE] is linked to N-Acetyl-D-glucosamine 6-phosphate (relation type not given).
- YPA_2185 [crr] is linked to Maltose 6'-phosphate/D-Glucose 6-phosphate (relation type not given).
- YPA_2185 [crr] is linked to Arbutin 6-phosphate/Salicin 6-phosphate/6-Phospho-beta-D-glucosyl-(1,4)-D-glucose (relation type not given).
- YPA_0433 [agaF] is linked to D-Galactosamine 6-phosphate (relation type not given).
- The complex of YPA_0436 [agaV] + YPA_0434 [agaE] + YPA_0435 [agaW] + YPA_0433 [agaF] is linked to N-Acetyl-D-galactosamine 6-phosphate (relation type not given).
- YPA_2185 [crr] is linked to N-Acetylmuramic acid 6-phosphate (relation type not given).
- The complex of YPA_3710 [treB] + YPA_2185 [crr] is linked to alpha,alpha'-Trehalose 6-phosphate (relation type not given).
- YPA_3014 [mtlA] is linked to D-Mannitol 1-phosphate (relation type not given).
- The complex of YPA_2060 [ulaA] + YPA_2058 [ulaC] + YPA_2059 [ulaB] is linked to L-Ascorbate 6-phosphate (relation type not given).
- The complex of YPA_2408 [celB] + YPA_2407 [celA] + YPA_2409 [celC] is linked to N,N'-Diacetylchitobiose 6'-phosphate/6-Phospho-beta-D-glucosyl-(1,4)-D-glucose (relation type not given).
- YPA_2184 [ptsI] activates YPA_1015 [fruB]/YPA_2183 [ptsH] by phosphorylation.
- YPA_1015 [fruB]/YPA_2183 [ptsH] activates YPA_1017 [fruA] by phosphorylation.
- D-Glucose is linked to the complex of YPA_2185 [crr] + YPA_1917 [ptsG] (relation type not given).
- D-Mannose is linked to the complex of YPA_1128 [manZ] + YPA_1129 [manY] + YPA_1130 [manX] (relation type not given).
- YPA_1016 [fruK] is linked to beta-D-Fructose 1,6-bisphosphate (relation type not given).
- N-Acetyl-D-glucosamine is linked to YPA_2469 [nagE] (relation type not given).
- Maltose/D-Glucose is linked to YPA_2185 [crr] (relation type not given).
- YPA_0483 [ptsP] activates YPA_3716 [ptsO] by phosphorylation.
- YPA_3716 [ptsO] activates YPA_3718 [ptsN] by phosphorylation.
- Arbutin/Salicin/Cellobiose is linked to YPA_2185 [crr] (relation type not given).
- N-Acetyl-D-galactosamine is linked to the complex of YPA_0436 [agaV] + YPA_0434 [agaE] + YPA_0435 [agaW] + YPA_0433 [agaF] (relation type not given).
- D-Galactosamine is linked to YPA_0433 [agaF] (relation type not given).
- Nitrogen is linked to YPA_3718 [ptsN] (relation type not given).
- alpha,alpha-Trehalose is linked to the complex of YPA_3710 [treB] + YPA_2185 [crr] (relation type not given).
- N-Acetylmuramate is linked to YPA_2185 [crr] (relation type not given).
- Mannitol is linked to YPA_3014 [mtlA] (relation type not given).
- Ascorbate is linked to the complex of YPA_2060 [ulaA] + YPA_2058 [ulaC] + YPA_2059 [ulaB] (relation type not given).
- Cellobiose/Chitobiose is linked to the complex of YPA_2408 [celB] + YPA_2407 [celA] + YPA_2409 [celC] (relation type not given).

Genes:
- YPA_2184: phosphoenolpyruvate--protein phosphotransferase [K08483; EC 2.7.3.9]
- YPA_2183: PTS system, phosphocarrier protein [K02784]
- YPA_2185: PTS system, glucose-specific IIA component [K02777; EC 2.7.1.-]
- YPA_1917: PTS system, glucose-specific IIBC component [K02779; EC 2.7.1.199]
- YPA_2469: pts system, N-acetylglucosamine-specific IIABC component [K02804; EC 2.7.1.193]
- YPA_3710: PTS system, trehalose-specific IIBC component [K02819; EC 2.7.1.201]
- YPA_3014: PTS system, mannitol-specific IIABC component [K02800; EC 2.7.1.197]
- YPA_2409: PTS system, cellobiose-specific IIA component [K02759; EC 2.7.1.196, 2.7.1.205]
- YPA_2407: PTS system, cellobiose-specific IIB component [K02760; EC 2.7.1.196, 2.7.1.205]
- YPA_2408: PTS system, cellobiose-specific IIC component [K02761]
- YPA_1130: PTS system, mannose-specific IIAB component [K02794; EC 2.7.1.191]
- YPA_1129: PTS system, mannose-specific IIC component [K02795]
- YPA_1128: PTS system, mannose-specific IID component [K02796]
- YPA_0433: putative PTS permease protein [K02744; EC 2.7.1.-]
- YPA_0436: putative PTS transport protein [K02745; EC 2.7.1.-]
- YPA_0435: putative PTS permease protein [K02746]
- YPA_0434: putative PTS permease protein [K02747]
- YPA_2058: phosphotransferase enzyme II, A component [K02821; EC 2.7.1.194]
- YPA_2059: hypothetical protein [K02822; EC 2.7.1.194]
- YPA_2060: putative membrane protein [K03475]
- YPA_1015: hypothetical protein [K11183; EC 2.7.1.202]
- YPA_1017: PTS system, fructose-specific IIBC component [K02770; EC 2.7.1.202]
- YPA_1016: fructose-1-phosphate kinase [K00882; EC 2.7.1.56]
- YPA_0483: phosphoenolpyruvate-protein phosphotransferase [K08484; EC 2.7.3.9]
- YPA_3716: putative phosphocarrier protein [K08485]
- YPA_3718: nitrogen regulatory IIA protein [K02806; EC 2.7.1.-]

This pathway is Phosphotransferase system (PTS) - Yersinia pestis Antiqua (biovar Antiqua).
KEGG pathway ypa02060
Class: Environmental Information Processing > Membrane transport

The phosphoenolpyruvate (PEP)-dependent phosphotransferase system (PTS) is a major mechanism used by bacteria for uptake of carbohydrates, particularly hexoses, hexitols, and disaccharides, where the source of energy is from PEP. The PTS consists of two general components, enzyme I (EI) and histidine phosphocarrier protein (HPr), and of membrane-bound sugar specific permeases (enzymes II). Each enzyme II (EII) complex consists of one or two hydrophobic integral membrane domains (domains C and D) and two hydrophilic domains (domains A and B). EII complexes may exist as distinct proteins or as a single multidomain protein. The PTS catalyzes the uptake of carbohydrates and their conversion into their respective phosphoesters during transport. There are four successive phosphoryl transfers in the PTS. Initial autophosphorylation of EI, using PEP as a substrate, is followed by transfer of the phosphoryl group from EI to HPr. EIIA catalyzes the self-phosphoryl transfer from HPr after which the phosphoryl group is transferred to histidine or cysteine residues of EIIB. The sugar is transported through the membrane-bound EIIC and is phosphorylated by the appropriate sugar-specific EIIB.
